D-Glutamine and D-glutamate metabolism in Legionella longbeachae
Subsystem of 450.90 (emmamglass/PATHGENN), a genome-scale metabolic model of Legionella longbeachae. It holds 4 reactions and 9 genes.
The model file names no subsystems; reactions are grouped by the subsystem or pathway that their identifiers have in BiGG, VMH, KEGG or MetaCyc, so a group may be only a fragment of its pathway.
The model names genes by KEGG entries, such as llo:LLO_2756. These are probably homologs, not this organism's own genes.

1. UDP-N-acetylmuramate:L-alanine ligase (ADP-forming) (rxn02286_c), EC 6.3.2.8
   UDP-MurNAc + ATP + L-Alanine -> UDP-N-acetylmuramoyl-L-alanine + ADP + Phosphate + H+  (cytosol)
   Genes: llo:LLO_2756 or aad:TC41_1925

2. UDP-N-acetylmuramoyl-L-alanine:D-glutamate ligase(ADP-forming) (rxn02008_c), EC 6.3.2.9
   UDP-N-acetylmuramoyl-L-alanine + ATP + D-Glutamate -> UDP-N-acetylmuramoyl-L-alanyl-D-glutamate + ADP + Phosphate + H+  (cytosol)
   Genes: llo:LLO_2758

3. Glutamate Racemase (rxn00193_c), EC 5.1.1.3
   L-Glutamate <-> D-Glutamate  (cytosol)
   Genes: llo:LLO_0572

4. D-Glutamine amidohydrolase (rxn01153_c), EC 3.5.1.2, 3.5.1.35, 3.5.1.38
   D-Glutamine + H2O -> NH3 + D-Glutamate  (cytosol)
   Genes: aii:E4K63_00950 or llo:LLO_3142 or mcg:GL4_1600 or con:TQ29_09110 or synk:KR100_11395

Genes: llo:LLO_2756, aad:TC41_1925, llo:LLO_0572, aii:E4K63_00950, llo:LLO_3142, mcg:GL4_1600, con:TQ29_09110, synk:KR100_11395, llo:LLO_2758